Pathway: Oxidative phosphorylation - Trypanosoma brucei gambiense
KEGG pathway tbg00190
Organism: Trypanosoma brucei gambiense (Eukaryotes > Protists > Euglenozoa > Kinetoplasts)
Projected from a reference pathway through KEGG orthologs, so not all of it need apply to this organism.
Class: Metabolism > Energy metabolism

Reactions:
* Succinate + Quinone => Fumarate + Hydroquinone. Quinone + Succinate <=> Hydroquinone + Fumarate (R02164, EC 1.3.5.1). Catalysed by succinate dehydrogenase (ubiquinone) flavoprotein subunit: TbgDal_VIII6750; succinate dehydrogenase (ubiquinone) iron-sulfur subunit: TbgDal_IX3110.
* Ubiquinone + NADH + H+ => Ubiquinol + NAD+. Ubiquinone + NADH + H+ + 4 H+ <=> Ubiquinol + NAD+ + 4 H+ (R11945, EC 7.1.1.2). Catalysed by NADH dehydrogenase (ubiquinone) Fe-S protein 1: TbgDal_X15100; NADH dehydrogenase (ubiquinone) Fe-S protein 7: TbgDal_XI1390; NADH dehydrogenase (ubiquinone) flavoprotein 1: TbgDal_V450; NADH dehydrogenase (ubiquinone) flavoprotein 2: TbgDal_VII7330.
* Ubiquinone + Succinate <=> Ubiquinol + Fumarate (R13223, EC 1.3.5.1). Catalysed by succinate dehydrogenase (ubiquinone) flavoprotein subunit: TbgDal_VIII6750; succinate dehydrogenase (ubiquinone) iron-sulfur subunit: TbgDal_IX3110.

Other genes on the map:
* TbgDal_IX9530: hypothetical protein, conserved [K03953]
* TbgDal_III490: acyl carrier protein, mitochondrial precursor,putative [K03955]
* TbgDal_X11540: NADH dehydrogenase, putative [K03885; EC 1.6.5.9]
* TbgDal_IX8870: reiske iron-sulfur protein, mitochondrial precursor [K00411; EC 7.1.1.8]
* TbgDal_VIII1520: cytochrome c1, heme protein, mitochondrial precursor, putative [K00413]
* TbgDal_IV5170: ubiquinol-cytochrome c reductase, putative [K00416]
* TbgDal_X5300: hypothetical protein, conserved [K00417]
* TbgDal_V1800: protoheme IX farnesyltransferase, putative [K02257; EC 2.5.1.141]
* TbgDal_X190: cytochrome C oxidase subunit VI, putative [K02267]
* TbgDal_X3950: cytochrome c oxidase assembly protein, putative [K02258]
* TbgDal_XI13410: cytochrome oxidase assembly protein, putative [K02259; EC 1.17.99.9]
* TbgDal_III2710: cytochrome c oxidase copper chaperone, putative [K02260]
* TbgDal_VIII4960: cytochrome c [K08738]
* TbgDal_VII8720: ATP synthase alpha chain, mitochondrial precursor, putative [K02132]
* TbgDal_III1130: ATP synthase F1, beta subunit [K02133; EC 7.1.2.2]
* TbgDal_X90: ATP synthase F1 subunit gamma protein, putative [K02136]
* TbgDal_VI4790: ATP synthase, epsilon chain, putative [K02134]
* TbgDal_VII1470: ATPase subunit 9, putative [K02128]
* TbgDal_X1860: ATPase subunit 9, putative [K02128]
* TbgDal_XI5960: ATPase subunit 9, putative [K02128]
* TbgDal_IV910: V-type ATPase, A subunit, putative [K02145; EC 7.1.2.2]
* TbgDal_XI13110: v-ATPase B subunit [K02147]
* TbgDal_X17240: vacuolar ATP synthase subunit c, putative [K02148]
* TbgDal_X4680: vacuolar ATP synthase subunit d, putative [K02149]
* TbgDal_XI10570: ATP synthase, putative [K02150]
* TbgDal_I2380: hypothetical protein, conserved [K02151]
* TbgDal_VIII1730: (H+)-ATPase G subunit, putative [K02152]
* TbgDal_X750: ATP synthase, putative [K02144]
* TbgDal_V1790: vacuolar proton translocating ATPase subunit A,putative [K02154]
* TbgDal_X110: vacuolar ATP synthase, putative [K02155]
* TbgDal_XI8670: vacuolar type h+ ATPase subunit, putative [K02155]
* TbgDal_VI4850: V-type ATPase, C subunit, putative [K03661]
* TbgDal_V570: vacuolar ATP synthase, putative [K02146]
* TbgDal_X15070: P-type H+-ATPase, putative [K01535; EC 7.1.2.1]
* TbgDal_III2910: inorganic pyrophosphatase, putative [K01507; EC 3.6.1.1]
* TbgDal_XI8000: acidocalcisomal pyrophosphatase, putative [K01507; EC 3.6.1.1]
* TbgDal_XI8020: acidocalcisomal pyrophosphatase, putative [K01507; EC 3.6.1.1]

Compounds on the reference map, across all species:
H2O; ATP; NAD+; NADH; Oxygen; ADP; Orthophosphate; Diphosphate; Succinate; H+; Fumarate; Triphosphate
